Galactose metabolism in an organism or community that the file does not name
Subsystem of Skeletal Muscle ['T3(81385)'] (ACabbia/tissueModels-distance), a genome-scale metabolic model of an organism or community that the file does not name. It holds 3 reactions and 5 genes.
The model file names no subsystems; reactions are grouped by the subsystem or pathway that their identifiers have in BiGG, VMH, KEGG or MetaCyc, so a group may be only a fragment of its pathway.

reaction | equation | compartment | EC | gene rule | PMID
D-Galactose:NADP+ 1-oxidoreductase | D-galactose + H+ + NADPH(4-) <=> galactitol + NADP(3-) | cytoplasm | 1.1.1.21 | HGNC:380 or HGNC:381 | -
UTP-glucose-1-phosphate uridylyltransferase | alpha-D-glucose 1-phosphate(2-) + H+ + UTP(4-) <=> diphosphate(3-) + UDP-D-glucose(2-) | cytoplasm | - | HGNC:12527 or HGNC:12527 | -
b-galactosidase, extracellular | H2O + lactose => D-galactose + D-glucopyranose | extracellular space | 3.2.1.108, 3.2.1.23 | HGNC:4298 or HGNC:6530 | -